Reactions with no subsystem in Niastella vici (part 1 of 2)
Subsystem of 1703345.0 (lanl/friendlyNets), a genome-scale metabolic model of Niastella vici. It holds 282 reactions and 281 genes.

1. FACOAL160(ISO) (rxn05250_c0), EC 6.2.1.3
   fa6 + ATP + CoA → AMP + fa6coa + PPi  (cytosol)
   Genes: WP_158085350.1 or WP_081155463.1 or WP_081145862.1

2. [Acyl-carrier-protein] acetyltransferase (rxn05457_c0)
   Myristoyl-ACP + CoA ⇌ Myristoyl-CoA + ACP  (cytosol)
   Genes: WP_081149716.1

3. stearyl-ACP:[acyl-carrier-protein] transferase (rxn05459_c0), EC 2.3.1.3
   Octodecanoyl-ACP + CoA + H+ ⇌ strcoa + ACP  (cytosol)
   Genes: WP_081149716.1

4. acyl-[acyl-carrier-protein] synthetase  (n-C16:1) (rxn08017_c0), EC 6.2.1.20
   hexadecenoate + ATP + ACP → Hexadecenoyl-ACP + PPi + AMP + 2 H+  (cytosol)
   Genes: WP_081146706.1

5. laurate-[acyl-carrier-protein] ligase (rxn08020_c0), EC 6.2.1.20
   ddca + ATP + ACP → PPi + AMP + H+ + Dodecanoyl-ACP  (cytosol)
   Genes: WP_081146706.1

6. glycerol-3-phosphate acyltransferase (C12:0) (rxn08546_c0), EC 2.3.1.15
   Glycerol-3-phosphate + Dodecanoyl-ACP → 1-dodecanoyl-sn-glycerol 3-phosphate + ACP  (cytosol)
   Genes: WP_081146706.1

7. acyl-[acyl-carrier-protein] synthetase  (n-C14:1) (rxn08015_c0), EC 6.2.1.20
   tetradecenoate + ATP + ACP → PPi + AMP + 2 H+ + Tetradecenoyl-ACP  (cytosol)
   Genes: WP_081146706.1

8. glycerol-3-phosphate acyltransferase (C14:1) (rxn08548_c0), EC 2.3.1.15
   Tetradecenoyl-ACP + 2 H+ + Glycerol-3-phosphate → 1-tetradec-7-enoyl-sn-glycerol 3-phosphate + ACP  (cytosol)
   Genes: WP_081146706.1

9. biomass (bio1)
   0.00280616 Spermidine + 0.0250106 core oligosaccharide lipid A + 0.00280616 Ca2+ + 0.00280616 Calomide + 0.00280616 Tetrahydrofolate + 0.00280616 Ubiquinone-8 + 0.00280616 Heme + 0.00280616 Fe2+ + 0.0250106 Peptidoglycan polymer (n subunits) + 0.00280616 Menaquinone 8 + 0.00280616 Riboflavin + 0.00280616 NAD + 0.00280616 Siroheme + 40.1102 ATP + 0.219088 L-Glutamate + 0.0908319 UTP + 0.00280616 FMN + 0.00280616 CoA + 0.0311453 phosphatidylethanolamine dioctadecanoyl + 0.0311453 Phosphatidylglycerol dioctadecanoyl + 0.00280616 Sulfate + 0.427934 L-Alanine + DNA replication + 0.00280616 Mn2+ + 0.00280616 Zn2+ + 0.211073 L-Threonine + 0.00280616 10-Formyltetrahydrofolate + 0.00280616 Pyridoxal phosphate + 0.00280616 BIOT + 0.00280616 ACP + 0.246697 L-Arginine + 0.00280616 S-Adenosyl-L-methionine + 0.0157642 TTP + Protein biosynthesis + 0.135407 GTP + 0.375389 L-Leucine + 0.00280616 GSH + 0.00280616 Co2+ + 0.00280616 Cu2+ + 0.200831 L-Aspartate + 0.184355 L-Proline + 0.0841036 CTP + 0.00280616 2-Demethylmenaquinone 8 + 0.241799 L-Isoleucine + 0.219088 L-Glutamine + 0.00280616 NADP + 0.00280616 5-Methyltetrahydrofolate + 0.50987 Glycine + 0.154519 L-Phenylalanine + RNA transcription + 0.00280616 Putrescine + 0.0311453 Stearoylcardiolipin (B. subtilis) + 0.0162769 dCTP + 0.200831 L-Asparagine + 0.127801 L-Methionine + 0.00280616 UDP-N-acetylglucosamine + 0.0157642 dATP + 0.00280616 Cl- + 0.352233 L-Valine + 0.0250106 Bactoprenyl diphosphate + 0.120677 L-Tyrosine + 0.0472019 L-Tryptophan + 0.0162769 dGTP + 0.00280616 fe3 + 0.0761465 L-Cysteine + 0.00280616 TPP + 0.0792636 L-Histidine + 35.5403 H2O + 0.00280616 FAD + 0.179456 L-Serine + 0.00280616 K+ + 0.285438 L-Lysine + 0.00280616 Mg → Biomass + 0.00280616 apo-ACP + 40 ADP + 40 H+ + 0.4846 PPi + 39.9972 Phosphate + 0.00280616 Dimethylbenzimidazole + 0.0250106 Peptidoglycan polymer (n-1 subunits) + 0.00280616 Cobinamide  (cytosol)

10. Teichoic acid (glucose substituted) export (rxn10195_c0), EC 3.6.3.40
   Prenol-45n teichoic acid-glucose substituted + Peptidoglycan polymer (n-1 subunits) ⇌ glycerol teichoic acid (n=45), linked, glucose substituted + H+ + Undecaprenylphosphate  (cytosol)
   Genes: WP_081146613.1 or WP_081144603.1

11. Teichoic acid (unsubstituted) export (rxn10194_c0), EC 3.6.3.40
   Prenol-45n teichoic acid + Peptidoglycan polymer (n-1 subunits) ⇌ glycerol teichoic acid (n=45), linked, unsubstituted + H+ + Undecaprenylphosphate  (cytosol)
   Genes: WP_081146613.1 or WP_081144603.1

12. Teichoic acid (D-alanine substituted) export (rxn10196_c0), EC 3.6.3.40
   Prenol-45n teichoic acid-alanine substituted + Peptidoglycan polymer (n-1 subunits) ⇌ glycerol teichoic acid (n=45), linked, D-ala substituted + H+ + Undecaprenylphosphate  (cytosol)
   Genes: WP_081146613.1 or WP_081144603.1

13. Peptidoglycan subunit synthesis (rxn10199_c0)
   Undecaprenyl-diphospho-N-acetylmuramoyl--N-acetylglucosamine-L-ala-D-glu-meso-2-6-diaminopimeloyl-D-ala-D-ala + Peptidoglycan polymer (n-1 subunits) ⇌ Bactoprenyl diphosphate + Peptidoglycan polymer (n subunits)  (cytosol)
   Genes: WP_081149235.1 or WP_081144972.1

14. DNA replication (rxn13783_c0)
   → DNA replication  (cytosol)
   Genes: (WP_081156268.1 and WP_081152243.1 and (WP_081145884.1 or WP_081149620.1 or WP_081148807.1 or WP_081155946.1 or WP_081146315.1) and WP_081154740.1 and WP_081146936.1 and WP_081145913.1 and (WP_081145696.1 or WP_081155482.1) and WP_081155719.1 and WP_081150761.1 and WP_081149107.1 and WP_081146759.1 and WP_081144988.1 and WP_081155964.1 and WP_081145875.1 and WP_081146527.1) or WP_081155265.1 or WP_081153871.1

15. aminopeptidase (rxn12637_c0), EC 3.4.13.18
   gly-asp-L + H2O ⇌ Glycine + L-Aspartate  (cytosol)
   Genes: WP_081146052.1 or WP_081154792.1 or WP_245843671.1 or WP_081146554.1

16. Gly-Phe aminopeptidase (rxn12846_c0), EC 3.4.11.2
   Gly-Phe + H2O ⇌ L-Phenylalanine + Glycine  (cytosol)
   Genes: WP_081146052.1 or WP_081154792.1 or WP_245843671.1 or WP_081146554.1

17. aminopeptidase (rxn12641_c0), EC 3.4.13.18
   H2O + L-alanylglycine ⇌ Glycine + L-Alanine  (cytosol)
   Genes: WP_081146052.1 or WP_081154792.1 or WP_245843671.1 or WP_081146554.1

18. Gly-Try aminopeptidase (rxn12847_c0), EC 3.4.11.2
   Gly-Tyr + H2O ⇌ L-Tyrosine + Glycine  (cytosol)
   Genes: WP_081146052.1 or WP_081154792.1 or WP_245843671.1 or WP_081146554.1

19. aminopeptidase (rxn12646_c0), EC 3.4.13.18
   Gly-Gln + H2O ⇌ Glycine + L-Glutamine  (cytosol)
   Genes: WP_081146052.1 or WP_081154792.1 or WP_245843671.1 or WP_081146554.1

20. Gly-Cys aminopeptidase (rxn12844_c0), EC 3.4.11.2
   Gly-Cys + H2O ⇌ Glycine + L-Cysteine  (cytosol)
   Genes: WP_081146052.1 or WP_081154792.1 or WP_245843671.1 or WP_081146554.1

21. methionyl aminopeptidase (rxn12634_c0)
   gly-glu-L + H2O ⇌ L-Glutamate + Glycine  (cytosol)
   Genes: WP_081146052.1 or WP_081154792.1 or WP_245843671.1 or WP_081146554.1

22. 10-Formyltetrahydrofolate:L-glutamate ligase (ADP-forming) (rxn01210_c0), EC 6.3.2.12, 6.3.2.17
   10-Formyltetrahydrofolate + ATP + L-Glutamate → 10-Formyl-THF-L-glutamate + ADP + Phosphate + H+  (cytosol)
   Genes: WP_081149059.1 and WP_081149059.1

23. methionyl aminopeptidase (rxn12640_c0)
   H2O + ala-L-glu-L ⇌ L-Glutamate + L-Alanine  (cytosol)
   Genes: WP_081146052.1 or WP_081154792.1 or WP_245843671.1 or WP_081146554.1

24. gamma-glutamyltranspeptidase family protein (rxn02792_c0), EC 2.3.2.2
   L-Glutamate + H+ + L-3-Cyanoalanine → gamma-Glutamyl-3-aminopropiononitrile + H2O + CO2  (cytosol)
   Genes: WP_081149317.1 or WP_081150295.1

25. methionyl aminopeptidase (rxn12644_c0)
   H2O + ala-L-Thr-L ⇌ L-Threonine + L-Alanine  (cytosol)
   Genes: WP_081146052.1 or WP_081154792.1 or WP_245843671.1 or WP_081146554.1

26. aminopeptidase (rxn12639_c0), EC 3.4.13.18
   Ala-Gln + H2O ⇌ L-Alanine + L-Glutamine  (cytosol)
   Genes: WP_081146052.1 or WP_081154792.1 or WP_245843671.1 or WP_081146554.1

27. aminopeptidase (rxn12633_c0), EC 3.4.13.18
   H2O + ala-L-asp-L ⇌ L-Alanine + L-Aspartate  (cytosol)
   Genes: WP_081146052.1 or WP_081154792.1 or WP_245843671.1 or WP_081146554.1

28. aminopeptidase (rxn12642_c0), EC 3.4.13.18
   Ala-His + H2O ⇌ L-Alanine + L-Histidine  (cytosol)
   Genes: WP_081146052.1 or WP_081154792.1 or WP_245843671.1 or WP_081146554.1

29. methionyl aminopeptidase (rxn12636_c0)
   met-L-ala-L + H2O + H+ ⇌ L-Alanine + L-Methionine  (cytosol)
   Genes: WP_081146052.1 or WP_081154792.1 or WP_245843671.1 or WP_081146554.1

30. L-methionine:thioredoxin-disulfide S-oxidoreductase [L-methionine (R)-S-oxide-forming] (rxn07439_c0), EC 1.8.4.14
   H2O + L-Methionine + trdox ⇌ L-Methionine (R)-S-oxide + trdrd  (cytosol)
   Genes: WP_081145007.1

31. O3-acetyl-L-serine:thiosulfate 2-amino-2-carboxyethyltransferase (reducing, L-cysteine-forming) (rxn05733_c0), EC 2.5.1.47, 2.5.1.49
   H2S2O3 + trdrd + O-Acetyl-L-serine → Acetate + Sulfite + trdox + H+ + L-Cysteine  (cytosol)
   Genes: WP_245843613.1 or WP_081150678.1

32. rxn00625 (rxn00625_c0)
   S + Sulfite → H2S2O3  (cytosol)

33. peptide-methionine:thioredoxin-disulfide S-oxidoreductase (rxn07438_c0), EC 1.8.4.12
   Peptide-L-methionine + H2O + trdox ⇌ Peptide-L-methionine (R)-S-oxide + trdrd  (cytosol)
   Genes: WP_081145612.1

34. AMP,sulfite:thioredoxin-disulfide oxidoreductase(adenosine-5'-phosphosulfate-forming) (rxn05256_c0), EC 1.8.4.10
   APS + trdrd → AMP + H+ + Sulfite + trdox  (cytosol)
   Genes: WP_081150992.1

35. hydrogen peroxide reductase (thioredoxin) (rxn09296_c0), EC 1.11.1.-
   H2O2 + trdrd → 2 H2O + trdox  (cytosol)
   Genes: WP_143773983.1

36. aminopeptidase (rxn12635_c0), EC 3.4.13.18
   H2O + Gly-Met ⇌ Glycine + L-Methionine  (cytosol)
   Genes: WP_081146052.1 or WP_081154792.1 or WP_245843671.1 or WP_081146554.1

37. Gly-Leu aminopeptidase (rxn12845_c0), EC 3.4.11.2
   Gly-Leu + H2O ⇌ Glycine + L-Leucine  (cytosol)
   Genes: WP_081146052.1 or WP_081154792.1 or WP_245843671.1 or WP_081146554.1

38. methionyl aminopeptidase (rxn12645_c0)
   H2O + gly-asn-L ⇌ Glycine + L-Asparagine  (cytosol)
   Genes: WP_081146052.1 or WP_081154792.1 or WP_245843671.1 or WP_081146554.1

39. Sulfate adenyltransferase (rxn09240_c0)
   GTP + Sulfate + H2O + ATP → GDP + APS + Phosphate + PPi + H+  (cytosol)
   Genes: WP_081150996.1 and WP_081150994.1

40. 1-tetradecanoyl-sn-glycerol 3-phosphate O-acyltransferase (n-C14:0) (rxn08084_c0), EC 2.3.1.51
   1-tetradecanoyl-sn-glycerol 3-phosphate + H+ + Myristoyl-ACP → 1,2-ditetradecanoyl-sn-glycerol 3-phosphate + ACP  (cytosol)
   Genes: WP_081155720.1 or WP_081153083.1

41. CDP-diacylglycerol synthetase (n-C14:0) (rxn08307_c0), EC 2.7.7.41
   CTP + 1,2-ditetradecanoyl-sn-glycerol 3-phosphate → PPi + H+ + CDP-1,2-ditetradecanoylglycerol  (cytosol)
   Genes: WP_081144721.1 or WP_081147497.1

42. Phosphatidylserine syntase (n-C14:0) (rxn09206_c0), EC 2.7.8.8
   CDP-1,2-ditetradecanoylglycerol + L-Serine → phosphatidylserine ditetradecanoyl + CMP + 2 H+  (cytosol)
   Genes: WP_081147105.1

43. Phosphatidylserine decarboxylase (n-C14:0) (rxn09198_c0), EC 4.1.1.65
   2 H+ + phosphatidylserine ditetradecanoyl → phosphatidylethanolamine ditetradecanoyl + CO2  (cytosol)
   Genes: WP_081144719.1

44. Phosphatidylglycerol synthase (n-C14:0) (rxn09109_c0), EC 2.7.8.5
   Glycerol-3-phosphate + CDP-1,2-ditetradecanoylglycerol ⇌ CMP + Phosphatidylglycerophosphate ditetradecanoyl  (cytosol)
   Genes: WP_081147498.1 or WP_081146075.1

45. phosphatidylglycerol phosphate phosphatase (n-C14:0) (rxn09102_c0), EC 3.1.3.27
   Phosphatidylglycerophosphate ditetradecanoyl + H2O → Phosphate + H+ + Phosphatidylglycerol ditetradecanoyl  (cytosol)
   Genes: WP_081146074.1 or WP_081156155.1

46. myristoyl-cardiolipin synthase (rxn10335_c0)
   2 Phosphatidylglycerol ditetradecanoyl ⇌ Myristoylcardiolipin (B. subtilis) + Glycerol  (cytosol)
   Genes: WP_081153617.1

47. stearoyl-cardiolipin synthase (rxn10336_c0)
   2 Phosphatidylglycerol dioctadecanoyl ⇌ Glycerol + Stearoylcardiolipin (B. subtilis)  (cytosol)
   Genes: WP_081153617.1

48. isoheptadecanoyl-cardiolipin synthase (rxn10337_c0)
   2 Diisoheptadecanoylphosphatidylglycerol ⇌ Isoheptadecanoylcardiolipin (B. subtilis) + Glycerol  (cytosol)
   Genes: WP_081153617.1

49. anteisoheptadecanoyl-cardiolipin synthase (rxn10338_c0)
   2 Dianteisoheptadecanoylphosphatidylglycerol ⇌ Anteisoheptadecanoylcardiolipin (B. subtilis) + Glycerol  (cytosol)
   Genes: WP_081153617.1

50. isohexadecanoyl-cardiolipin synthase (rxn10342_c0)
   2 Diisohexadecanoylphosphatidylglycerol ⇌ Isohexadecanoylcardiolipin (B. subtilis) + Glycerol  (cytosol)
   Genes: WP_081153617.1

51. isopentadecanoyl-cardiolipin synthase (rxn10340_c0)
   2 Diisopentadecanoylphosphatidylglycerol ⇌ Isopentadecanoylcardiolipin (B. subtilis) + Glycerol  (cytosol)
   Genes: WP_081153617.1

52. palmitoyl-cardiolipin synthase (rxn10334_c0)
   2 Phosphatidylglycerol dihexadecanoyl ⇌ Palmitoylcardiolipin (B. subtilis) + Glycerol  (cytosol)
   Genes: WP_081153617.1

53. isotetradecanoyl-cardiolipin synthase (rxn10339_c0)
   2 Diisotetradecanoylphosphatidylglycerol ⇌ Isotetradecanoylcardiolipin (B. subtilis) + Glycerol  (cytosol)
   Genes: WP_081153617.1

54. anteisopentadecanoyl-cardiolipin synthase (rxn10341_c0)
   2 Dianteisopentadecanoylphosphatidylglycerol ⇌ Anteisopentadecanoylcardiolipin (B. subtilis) + Glycerol  (cytosol)
   Genes: WP_081153617.1

55. Lactose galactohydrolase (rxn00816_c0), EC 3.2.1.108, 3.2.1.23
   LACT + H2O ⇌ Galactose + D-Glucose  (cytosol)
   Genes: WP_216823443.1 or WP_081145249.1 or WP_081147972.1 or WP_216823571.1 or WP_245843578.1 or WP_081152093.1 or WP_081146859.1 or WP_081155444.1 or WP_216823446.1 or WP_245843476.1 or WP_081147566.1 or WP_216823520.1 or WP_081145353.1 or WP_081155874.1 or WP_143774407.1 or WP_081146886.1 or WP_081145354.1 or WP_245843646.1 or WP_081155870.1 or WP_081153682.1 or WP_081155431.1 or WP_081154834.1 or WP_081147035.1 or WP_081152813.1 or WP_081145396.1 or WP_081147285.1 or WP_245843473.1 or WP_081145391.1 or WP_081151995.1 or WP_081155078.1 or WP_245843545.1 or WP_081152989.1 or WP_081154648.1

56. Maltodextrin glucosidase (maltopentaose) (rxn08934_c0)
   Maltopentaose + H2O ⇌ Maltotetraose + D-Glucose  (cytosol)
   Genes: WP_081155704.1 or WP_081144914.1 or WP_081152950.1 or WP_245843539.1 or WP_081152875.1 or WP_081147048.1

57. Maltodextrin glucosidase (maltohexaose) (rxn08935_c0)
   H2O + Maltohexaose ⇌ D-Glucose + Maltopentaose  (cytosol)
   Genes: WP_081155704.1 or WP_081144914.1 or WP_081152950.1 or WP_245843539.1 or WP_081152875.1 or WP_081147048.1

58. Maltodextrin glucosidase (maltotetraose) (rxn08933_c0)
   H2O + Maltotetraose ⇌ D-Glucose + Amylotriose  (cytosol)
   Genes: WP_081145546.1

59. D-glucose aldose-ketose-isomerase (rxn00223_c0), EC 5.3.1.5
   D-Glucose ⇌ D-Fructose  (cytosol)
   Genes: WP_081150636.1

60. ATP:D-fructose 6-phosphotransferase (rxn00547_c0), EC 2.7.1.1, 2.7.1.4
   D-Fructose + ATP → ADP + H+ + D-fructose-6-phosphate  (cytosol)
   Genes: WP_081148252.1

61. D-mannose-6-phosphate aldose-ketose-isomerase (rxn00559_c0), EC 5.3.1.8
   D-mannose-6-phosphate ⇌ D-fructose-6-phosphate  (cytosol)
   Genes: WP_081149345.1

62. D-glucose-6-phosphate aldose-ketose-isomerase (rxn00558_c0), EC 5.3.1.9
   D-glucose-6-phosphate ⇌ D-fructose-6-phosphate  (cytosol)
   Genes: WP_081148568.1

63. Maltodextrin glucosidase (maltoheptaose) (rxn08936_c0)
   Maltoheptaose + H2O ⇌ D-Glucose + Maltohexaose  (cytosol)
   Genes: WP_081145546.1

64. Amylomaltase (maltohexaose) (rxn08129_c0), EC 2.4.1.25
   Maltose + Maltohexaose ⇌ D-Glucose + Maltoheptaose  (cytosol)
   Genes: WP_081155193.1

65. Maltodextrin phosphorylase (maltohexaose) (rxn08942_c0)
   Phosphate + Maltohexaose ⇌ Glucose-1-phosphate + Maltopentaose  (cytosol)
   Genes: WP_081147436.1 or WP_081148004.1

66. Maltodextrin phosphorylase (maltopentaose) (rxn08941_c0)
   Phosphate + Maltopentaose ⇌ Glucose-1-phosphate + Maltotetraose  (cytosol)
   Genes: WP_081147436.1 or WP_081148004.1

67. 1,4-alpha-glucan-branching enzyme (rxn05740_c0)
   Phosphate + Glycogen ⇌ Glucose-1-phosphate + glycogen(n-1)  (cytosol)
   Genes: WP_081147436.1 or WP_081148004.1

68. glycogen synthase (ADPGlc) (rxn08615_c0), EC 2.4.1.21
   glycogen(n-1) + ADPglucose ⇌ Glycogen + ADP  (cytosol)
   Genes: WP_081149001.1

69. Methyltransferase (rxn11944_c0), EC 2.1.1.-
   S-Adenosyl-L-methionine + Tetrahydropteroyltri-L-glutamate → S-Adenosyl-homocysteine + 5-Methyltetrahydropteroyltri-L-glutamate + H+  (cytosol)
   Genes: WP_143774037.1 or WP_081154874.1

70. S-adenosyl-L-methionine:(E)-prop-1-ene-1,2,3-tricarboxylate 2'-O-methyltransferase (rxn04016_c0), EC 2.1.1.144
   trans-Aconitate + S-Adenosyl-L-methionine ⇌ (E)-3-(Methoxycarbonyl)pent-2-enedioate + S-Adenosyl-homocysteine  (cytosol)
   Genes: WP_081145930.1

71. diacylglycerol kinase (n-C14:1) (rxn08296_c0), EC 2.7.1.107
   1,2-Diacyl-sn-glycerol ditetradec-7-enoyl + ATP → 1,2-ditetradec-7-enoyl-sn-glycerol 3-phosphate + ADP  (cytosol)
   Genes: WP_081146721.1

72. CDP-diacylglycerol synthetase (n-C14:1) (rxn08308_c0), EC 2.7.7.41
   CTP + 1,2-ditetradec-7-enoyl-sn-glycerol 3-phosphate → CDP-1,2-ditetradec-7-enoylglycerol + PPi + H+  (cytosol)
   Genes: WP_081144721.1 or WP_081147497.1

73. Phosphatidylglycerol synthase (n-C14:1) (rxn09110_c0), EC 2.7.8.5
   Glycerol-3-phosphate + CDP-1,2-ditetradec-7-enoylglycerol ⇌ CMP + Phosphatidylglycerophosphate ditetradec-7-enoyl  (cytosol)
   Genes: WP_081147498.1 or WP_081146075.1

74. phosphatidylglycerol phosphate phosphatase (n-C14:1) (rxn09103_c0), EC 3.1.3.27
   Phosphatidylglycerophosphate ditetradec-7-enoyl + H2O → Phosphatidylglycerol ditetradec-7-enoyl + Phosphate + H+  (cytosol)
   Genes: WP_081146074.1 or WP_081156155.1

75. Phosphatidylserine syntase (n-C14:1) (rxn09207_c0), EC 2.7.8.8
   L-Serine + CDP-1,2-ditetradec-7-enoylglycerol → CMP + 2 H+ + phosphatidylserine ditetradec-7-enoyl  (cytosol)
   Genes: WP_081147105.1

76. Phosphatidylserine decarboxylase (n-C14:1) (rxn09199_c0), EC 4.1.1.65
   phosphatidylserine ditetradec-7-enoyl + 2 H+ → phosphatidylethanolamine ditetradec-7-enoyl + CO2  (cytosol)
   Genes: WP_081144719.1

77. anteisoheptadecanoyl-Diacylglycerol kinase (rxn10254_c0), EC 2.7.1.107
   1,2-Dianteisoheptadecanoyl-sn-glycerol + ATP ⇌ 1,2-dianteisoheptadecanoyl-sn-glycerol 3-phosphate + ADP  (cytosol)
   Genes: WP_081146721.1

78. anteisoheptadecanoyl-phosphatidate cytidylyltransferase (rxn10221_c0), EC 2.7.7.41
   CTP + 1,2-dianteisoheptadecanoyl-sn-glycerol 3-phosphate → PPi + H+ + CDP-1,2-dianteisoheptadecanoylglycerol  (cytosol)
   Genes: WP_081144721.1 or WP_081147497.1

79. anteisoheptadecanoyl-CDPdiacylglycerol-serine O-phosphatidyltransferase (rxn10227_c0), EC 2.7.8.8
   CDP-1,2-dianteisoheptadecanoylglycerol + L-Serine → Dianteisoheptadecanoylphosphatidylserine + CMP + 2 H+  (cytosol)
   Genes: WP_081147105.1

80. anteisoheptadecanoyl-phosphatidylserine decarboxylase (rxn10233_c0), EC 4.1.1.65
   2 H+ + Dianteisoheptadecanoylphosphatidylserine → Dianteisoheptadecanoylphosphatidylethanolamine + CO2  (cytosol)
   Genes: WP_081144719.1

81. anteisoheptadecanoyl-CDPdiacylglycerol:sn-glycerol-3-phosphate 3-phosphatidyltransferase (rxn10260_c0), EC 2.7.8.5
   Glycerol-3-phosphate + CDP-1,2-dianteisoheptadecanoylglycerol ⇌ CMP + Dianteisoheptadecanoylphosphatidylglycerophosphate  (cytosol)
   Genes: WP_081147498.1 or WP_081146075.1

82. anteisoheptadecanoyl-Phosphatidylglycerophosphate phosphohydrolase (rxn10266_c0), EC 3.1.3.27
   Dianteisoheptadecanoylphosphatidylglycerophosphate + H2O → Phosphate + H+ + Dianteisoheptadecanoylphosphatidylglycerol  (cytosol)
   Genes: WP_081146074.1 or WP_081156155.1

83. 6-methyl-trans-oct-2-enoyl-ACP:NAD+ oxidoreductase (A-specific) (rxn05434_c0), EC 1.3.1.0
   6-methyl-trans-oct-2-enoyl-ACP + NADH + H+ → 6-methyl-octanoyl-ACP + NAD  (cytosol)
   Genes: WP_081146474.1

84. 5-methyl-3-hydroxy-hexanoyl-ACP hydro-lyase (rxn05386_c0), EC 4.2.1.0
   5-methyl-3-hydroxy-hexanoyl-ACP ⇌ 5-methyl-trans-hex-2-enoyl-ACP + H2O  (cytosol)
   Genes: WP_081150966.1

85. 5-methyl-trans-hex-2-enoyl-ACP:NAD+ oxidoreductase (A-specific) (rxn05439_c0), EC 1.3.1.0
   NADH + H+ + 5-methyl-trans-hex-2-enoyl-ACP → 5-methyl-hexanoyl-ACP + NAD  (cytosol)
   Genes: WP_081146474.1

86. Glycerophosphodiester phosphodiesterase (Glycerophosphoglycerol) (rxn08669_c0), EC 3.1.4.46
   Glycerophosphoglycerol + H2O → H+ + Glycerol-3-phosphate + Glycerol  (cytosol)
   Genes: WP_081145194.1 or WP_081148170.1 or WP_081145971.1

87. isopentadecanoyl-CDPdiacylglycerol:sn-glycerol-3-phosphate 3-phosphatidyltransferase (rxn10262_c0), EC 2.7.8.5
   Glycerol-3-phosphate + CDP-1,2-diisopentadecanoylglycerol ⇌ Diisopentadecanoylphosphatidylglycerophosphate + CMP  (cytosol)
   Genes: WP_081147498.1 or WP_081146075.1

88. isopentadecanoyl-Phosphatidylglycerophosphate phosphohydrolase (rxn10268_c0), EC 3.1.3.27
   H2O + Diisopentadecanoylphosphatidylglycerophosphate → Phosphate + H+ + Diisopentadecanoylphosphatidylglycerol  (cytosol)
   Genes: WP_081146074.1 or WP_081156155.1

89. anteisopentadecanoyl-CDPdiacylglycerol:sn-glycerol-3-phosphate 3-phosphatidyltransferase (rxn10263_c0), EC 2.7.8.5
   Glycerol-3-phosphate + CDP-1,2-dianteisopentadecanoylglycerol ⇌ Dianteisopentadecanoylphosphatidylglycerophosphate + CMP  (cytosol)
   Genes: WP_081147498.1 or WP_081146075.1

90. anteisopentadecanoyl-Phosphatidylglycerophosphate phosphohydrolase (rxn10269_c0), EC 3.1.3.27
   H2O + Dianteisopentadecanoylphosphatidylglycerophosphate → Dianteisopentadecanoylphosphatidylglycerol + Phosphate + H+  (cytosol)
   Genes: WP_081146074.1 or WP_081156155.1

91. Phosphatidylglycerol synthase (n-C16:0) (rxn09111_c0), EC 2.7.8.5
   CDP-1,2-dihexadecanoylglycerol + Glycerol-3-phosphate ⇌ Phosphatidylglycerophosphate dihexadecanoyl + CMP  (cytosol)
   Genes: WP_081147498.1 or WP_081146075.1

92. phosphatidylglycerol phosphate phosphatase (n-C16:0) (rxn09104_c0), EC 3.1.3.27
   H2O + Phosphatidylglycerophosphate dihexadecanoyl → Phosphate + H+ + Phosphatidylglycerol dihexadecanoyl  (cytosol)
   Genes: WP_081146074.1 or WP_081156155.1

93. Phosphatidylglycerol synthase (n-C18:1) (rxn09114_c0), EC 2.7.8.5
   CDP-1,2-dioctadec-11-enoylglycerol + Glycerol-3-phosphate ⇌ Phosphatidylglycerophosphate dioctadec-11-enoyl + CMP  (cytosol)
   Genes: WP_081147498.1 or WP_081146075.1

94. phosphatidylglycerol phosphate phosphatase (n-C18:1) (rxn09107_c0), EC 3.1.3.27
   H2O + Phosphatidylglycerophosphate dioctadec-11-enoyl → Phosphatidylglycerol dioctadec-11-enoyl + Phosphate + H+  (cytosol)
   Genes: WP_081146074.1 or WP_081156155.1

95. isohexadecanoyl-CDPdiacylglycerol:sn-glycerol-3-phosphate 3-phosphatidyltransferase (rxn10264_c0), EC 2.7.8.5
   Glycerol-3-phosphate + CDP-1,2-diisohexadecanoylglycerol ⇌ CMP + Diisohexadecanoylphosphatidylglycerophosphate  (cytosol)
   Genes: WP_081147498.1 or WP_081146075.1

96. isohexadecanoyl-Phosphatidylglycerophosphate phosphohydrolase (rxn10270_c0), EC 3.1.3.27
   Diisohexadecanoylphosphatidylglycerophosphate + H2O → Diisohexadecanoylphosphatidylglycerol + Phosphate + H+  (cytosol)
   Genes: WP_081146074.1 or WP_081156155.1

97. Phosphatidylglycerol synthase (n-C18:0) (rxn09113_c0), EC 2.7.8.5
   Glycerol-3-phosphate + CDP-1,2-dioctadecanoylglycerol ⇌ CMP + Phosphatidylglycerophosphate dioctadecanoyl  (cytosol)
   Genes: WP_081147498.1 or WP_081146075.1

98. phosphatidylglycerol phosphate phosphatase (n-C18:0) (rxn09106_c0), EC 3.1.3.27
   Phosphatidylglycerophosphate dioctadecanoyl + H2O → Phosphate + H+ + Phosphatidylglycerol dioctadecanoyl  (cytosol)
   Genes: WP_081146074.1 or WP_081156155.1

99. Glycerophosphodiester phosphodiesterase (Glycerophosphoserine) (rxn08668_c0), EC 3.1.4.46
   Glycerophosphoserine + H2O ⇌ L-Serine + H+ + Glycerol-3-phosphate  (cytosol)
   Genes: WP_081145194.1 or WP_081148170.1 or WP_081145971.1

100. isohexadecanoyl-CDPdiacylglycerol-serine O-phosphatidyltransferase (rxn10231_c0), EC 2.7.8.8
   CDP-1,2-diisohexadecanoylglycerol + L-Serine → Diisohexadecanoylphosphatidylserine + CMP + 2 H+  (cytosol)
   Genes: WP_081147105.1

101. isohexadecanoyl-phosphatidylserine decarboxylase (rxn10237_c0), EC 4.1.1.65
   2 H+ + Diisohexadecanoylphosphatidylserine → Diisohexadecanoylphosphatidylethanolamine + CO2  (cytosol)
   Genes: WP_081144719.1

102. isotetradecanoyl-CDPdiacylglycerol-serine O-phosphatidyltransferase (rxn10228_c0), EC 2.7.8.8
   CDP-1,2-diisotetradecanoylglycerol + L-Serine → Diisotetradecanoylphosphatidylserine + CMP + 2 H+  (cytosol)
   Genes: WP_081147105.1

103. isotetradecanoyl-phosphatidylserine decarboxylase (rxn10234_c0), EC 4.1.1.65
   2 H+ + Diisotetradecanoylphosphatidylserine → Diisotetradecanoylphosphatidylethanolamine + CO2  (cytosol)
   Genes: WP_081144719.1

104. L-Serine hydro-lyase (adding homocysteine) (rxn00953_c0), EC 4.2.1.22
   Homocysteine + L-Serine ⇌ Cystathionine + H2O  (cytosol)
   Genes: WP_081147838.1

105. Phosphatidylserine syntase (n-C16:1) (rxn09209_c0), EC 2.7.8.8
   CDP-1,2-dihexadec-9-enoylglycerol + L-Serine → phosphatidylserine dihexadec-9-enoyl + CMP + 2 H+  (cytosol)
   Genes: WP_081147105.1

106. Phosphatidylserine decarboxylase (n-C16:1) (rxn09201_c0), EC 4.1.1.65
   2 H+ + phosphatidylserine dihexadec-9-enoyl → phosphatidylethanolamine dihexadec-9enoyl + CO2  (cytosol)
   Genes: WP_081144719.1

107. anteisopentadecanoyl-CDPdiacylglycerol-serine O-phosphatidyltransferase (rxn10230_c0), EC 2.7.8.8
   CDP-1,2-dianteisopentadecanoylglycerol + L-Serine → Dianteisopentadecanoylphosphatidylserine + CMP + 2 H+  (cytosol)
   Genes: WP_081147105.1

108. anteisopentadecanoyl-phosphatidylserine decarboxylase (rxn10236_c0), EC 4.1.1.65
   2 H+ + Dianteisopentadecanoylphosphatidylserine → Dianteisopentadecanoylphosphatidylethanolamine + CO2  (cytosol)
   Genes: WP_081144719.1

109. Phosphatidylserine syntase (n-C18:0) (rxn09210_c0), EC 2.7.8.8
   L-Serine + CDP-1,2-dioctadecanoylglycerol → CMP + 2 H+ + phosphatidylserine dioctadecanoyl  (cytosol)
   Genes: WP_081147105.1

110. Phosphatidylserine decarboxylase (n-C18:0) (rxn09202_c0), EC 4.1.1.65
   phosphatidylserine dioctadecanoyl + 2 H+ → phosphatidylethanolamine dioctadecanoyl + CO2  (cytosol)
   Genes: WP_081144719.1

111. Phosphatidylserine syntase (n-C12:0) (rxn09205_c0), EC 2.7.8.8
   L-Serine + CDP-1,2-didodecanoylglycerol → CMP + 2 H+ + phosphatidylserine didodecanoyl  (cytosol)
   Genes: WP_081147105.1

112. Phosphatidylserine decarboxylase (n-C12:0) (rxn09197_c0), EC 4.1.1.65
   phosphatidylserine didodecanoyl + 2 H+ → phosphatidylethanolamine didodecanoyl + CO2  (cytosol)
   Genes: WP_081144719.1

113. isopentadecanoyl-CDPdiacylglycerol-serine O-phosphatidyltransferase (rxn10229_c0), EC 2.7.8.8
   L-Serine + CDP-1,2-diisopentadecanoylglycerol → CMP + 2 H+ + Diisopentadecanoylphosphatidylserine  (cytosol)
   Genes: WP_081147105.1

114. isopentadecanoyl-phosphatidylserine decarboxylase (rxn10235_c0), EC 4.1.1.65
   Diisopentadecanoylphosphatidylserine + 2 H+ → Diisopentadecanoylphosphatidylethanolamine + CO2  (cytosol)
   Genes: WP_081144719.1

115. isoheptadecanoyl-CDPdiacylglycerol-serine O-phosphatidyltransferase (rxn10226_c0), EC 2.7.8.8
   CDP-1,2-diisoheptadecanoylglycerol + L-Serine → Diisoheptadecanoylphosphatidylserine + CMP + 2 H+  (cytosol)
   Genes: WP_081147105.1

116. isoheptadecanoyl-phosphatidylserine decarboxylase (rxn10232_c0), EC 4.1.1.65
   2 H+ + Diisoheptadecanoylphosphatidylserine → Diisoheptadecanoylphosphatidylethanolamine + CO2  (cytosol)
   Genes: WP_081144719.1

117. Phosphatidylserine syntase (n-C18:1) (rxn09211_c0), EC 2.7.8.8
   L-Serine + CDP-1,2-dioctadec-11-enoylglycerol → phosphatidylserine dioctadec-11-enoyl + CMP + 2 H+  (cytosol)
   Genes: WP_081147105.1

118. Phosphatidylserine decarboxylase (n-C18:1) (rxn09203_c0), EC 4.1.1.65
   2 H+ + phosphatidylserine dioctadec-11-enoyl → phosphatidylethanolamine dioctadec-11-enoyl + CO2  (cytosol)
   Genes: WP_081144719.1

119. Phosphatidylserine syntase (n-C16:0) (rxn09208_c0), EC 2.7.8.8
   L-Serine + CDP-1,2-dihexadecanoylglycerol → CMP + 2 H+ + phosphatidylserine dihexadecanoyl  (cytosol)
   Genes: WP_081147105.1

120. Phosphatidylserine decarboxylase (n-C16:0) (rxn09200_c0), EC 4.1.1.65
   phosphatidylserine dihexadecanoyl + 2 H+ → phosphatidylethanolamine dihexadecanoyl + CO2  (cytosol)
   Genes: WP_081144719.1

121. isoheptadecanoyl-CDPdiacylglycerol:sn-glycerol-3-phosphate 3-phosphatidyltransferase (rxn10259_c0), EC 2.7.8.5
   Glycerol-3-phosphate + CDP-1,2-diisoheptadecanoylglycerol ⇌ CMP + Diisoheptadecanoylphosphatidylglycerophosphate  (cytosol)
   Genes: WP_081147498.1 or WP_081146075.1

122. isoheptadecanoyl-Phosphatidylglycerophosphate phosphohydrolase (rxn10265_c0), EC 3.1.3.27
   Diisoheptadecanoylphosphatidylglycerophosphate + H2O → Phosphate + H+ + Diisoheptadecanoylphosphatidylglycerol  (cytosol)
   Genes: WP_081146074.1 or WP_081156155.1

123. glycerol-3-phosphate acyltransferase (C16:0) (rxn08549_c0), EC 2.3.1.15
   Palmitoyl-ACP + 2 H+ + Glycerol-3-phosphate → 1-hexadecanoyl-sn-glycerol 3-phosphate + ACP  (cytosol)
   Genes: WP_081146706.1

124. isotetradecanoyl-CDPdiacylglycerol:sn-glycerol-3-phosphate 3-phosphatidyltransferase (rxn10261_c0), EC 2.7.8.5
   Glycerol-3-phosphate + CDP-1,2-diisotetradecanoylglycerol ⇌ CMP + Diisotetradecanoylphosphatidylglycerophosphate  (cytosol)
   Genes: WP_081147498.1 or WP_081146075.1

125. isotetradecanoyl-Phosphatidylglycerophosphate phosphohydrolase (rxn10267_c0), EC 3.1.3.27
   Diisotetradecanoylphosphatidylglycerophosphate + H2O → Diisotetradecanoylphosphatidylglycerol + Phosphate + H+  (cytosol)
   Genes: WP_081146074.1 or WP_081156155.1

126. Phosphatidylglycerol synthase (n-C12:0) (rxn09108_c0), EC 2.7.8.5
   Glycerol-3-phosphate + CDP-1,2-didodecanoylglycerol ⇌ CMP + Phosphatidylglycerophosphate didodecanoyl  (cytosol)
   Genes: WP_081147498.1 or WP_081146075.1

127. phosphatidylglycerol phosphate phosphatase (n-C14:0) (rxn09101_c0), EC 3.1.3.27
   Phosphatidylglycerophosphate didodecanoyl + H2O → Phosphatidylglycerol didodecanoyl + Phosphate + H+  (cytosol)
   Genes: WP_081146074.1 or WP_081156155.1

128. Phosphatidylglycerol synthase (n-C16:1) (rxn09112_c0), EC 2.7.8.5
   Glycerol-3-phosphate + CDP-1,2-dihexadec-9-enoylglycerol ⇌ CMP + Phosphatidylglycerophosphate dihexadec-9-enoyl  (cytosol)
   Genes: WP_081147498.1 or WP_081146075.1

129. phosphatidylglycerol phosphate phosphatase (n-C16:1) (rxn09105_c0), EC 3.1.3.27
   Phosphatidylglycerophosphate dihexadec-9-enoyl + H2O → Phosphatidylglycerol dihexadec-9-enoyl + Phosphate + H+  (cytosol)
   Genes: WP_081146074.1 or WP_081156155.1

130. NADH dehydrogenase (menaquinone-8 & 0 protons) (rxn08971_c0), EC 1.6.5.3
   Menaquinone 8 + NADH + H+ → Menaquinol 8 + NAD  (cytosol)
   Genes: WP_081148083.1 or WP_081153649.1

131. 7-methyl-3-hydroxy-octanoyl-ACP hydro-lyase (rxn05390_c0), EC 4.2.1.0
   7-methyl-3-hydroxy-octanoyl-ACP ⇌ H2O + 7-methyl-trans-oct-2-enoyl-ACP  (cytosol)
   Genes: WP_081150966.1

132. 7-methyl-trans-oct-2-enoyl-ACP:NAD+ oxidoreductase (A-specific) (rxn05440_c0), EC 1.3.1.0
   NADH + 7-methyl-trans-oct-2-enoyl-ACP + H+ → NAD + 7-methyl-octanoyl-ACP  (cytosol)
   Genes: WP_081146474.1

133. 12-methyl-trans-tetra-dec-2-enoyl-ACP:NAD+ oxidoreductase (A-specific) (rxn05437_c0), EC 1.3.1.0
   12-methyl-trans-tetra-dec-2-enoyl-ACP + NADH + H+ → 12-methyl-tetra-decanoyl-ACP + NAD  (cytosol)
   Genes: WP_081146474.1

134. dihydroorotic acid (menaquinone-8) (rxn08336_c0), EC 1.3.3.1
   S-Dihydroorotate + Menaquinone 8 → Orotate + Menaquinol 8  (cytosol)
   Genes: WP_081146634.1

135. ATP:L-selenomethione S-adenosyltransferase (rxn03264_c0), EC 2.5.1.6
   Selenomethionine + H2O + ATP → Se-Adenosylselenomethionine + Phosphate + PPi + H+  (cytosol)
   Genes: WP_081156001.1

136. NAD kinase (dTTP) (rxn10060_c0), EC 2.7.1.23
   TTP + NAD → dTDP + NADP + H+  (cytosol)
   Genes: WP_081144743.1

137. palmitoyl-lipoteichoic acid synthesis (n=24), linked, N-acetylglucosamine substituted (rxn10307_c0), EC 2.7.8.-
   Palmitoyllipoteichoic acid (n=24), linked, unsubstituted + 24 UDP-N-acetylglucosamine ⇌ Palmitoyllipoteichoic acid (n=24), linked, N-acetyl-D-glucosamine + 24 UDP  (cytosol)
   Genes: WP_081146765.1

138. methionyl aminopeptidase (rxn12638_c0)
   gly-pro-L + H2O → Glycine + L-Proline  (cytosol)
   Genes: WP_081146052.1 or WP_081154792.1 or WP_245843671.1 or WP_081146554.1

139. (S)-2-methylbutanoyl-CoA:oxygen 2,3-oxidoreductase (rxn02268_c0), EC 1.3.99.2
   2 2-Methylbutyryl-CoA + O2 → 2 Tiglyl-CoA + 2 H2O  (cytosol)
   Genes: WP_081151409.1